One subsystem of Path2Models BMID000000141721, a genome-scale metabolic model of Thermoanaerobacter sp. (strain X513): 46 reactions and 72 genes.
The model assigns no subsystems; reactions are grouped by the KEGG pathway of their KEGG reaction, so a group may be only a fragment of its pathway. Arrows are two-way because the pipeline did not curate directions.

1. D-fructose-1,6-bisphosphate D-glyceraldehyde-3-phosphate-lyase (glycerone-phosphate-forming), EC 4.1.2.13
   D-fructofuranose 1,6-bisphosphate(4-) <=> D-glyceraldehyde 3-phosphate + glycerone phosphate  (intracellular)
   Genes: Thet_0123 or Thet_1016 or MetaCyc_GHR1_137_MONOMER

2. D-glyceraldehyde-3-phosphate:NAD+ oxidoreductase (phosphorylating), EC 1.2.1.12, 1.2.1.13, 1.2.1.59
   H(+) + NADH(2-) + 3-phosphonato-D-glyceroyl phosphate(4-) <=> D-glyceraldehyde 3-phosphate + NAD(+) + phosphate  (intracellular)
   Genes: Thet_1600 or MetaCyc_GHR1_1651_MONOMER

3. D-glyceraldehyde-3-phosphate aldose-ketose-isomerase, EC 5.3.1.1
   glycerone phosphate <=> D-glyceraldehyde 3-phosphate  (intracellular)
   Genes: Thet_1598 or MetaCyc_GHR1_1649_MONOMER

4. D-glyceraldehyde-3-phosphate:ferredoxin oxidoreductase, EC 1.2.7.5, 1.2.7.6
   2 H(+) + 3-phospho-D-glycerate + 2 reduced ferredoxin <=> 2 oxidized ferredoxin + H2O + D-glyceraldehyde 3-phosphate  (intracellular)
   Genes: Thet_1521

5. D-glyceraldehyde-3-phosphate:NADP+ oxidoreductase (phosphorylating), EC 1.2.1.13, 1.2.1.59
   H(+) + 3-phosphonato-D-glyceroyl phosphate(4-) + NADPH <=> NADP(+) + D-glyceraldehyde 3-phosphate + phosphate  (intracellular)
   Genes: Thet_1600

6. D-glyceraldehyde 3-phosphate:NADP+ oxidoreductase, EC 1.2.1.9
   H2O + NADP(+) + D-glyceraldehyde 3-phosphate <=> 2 H(+) + 3-phospho-D-glycerate + NADPH  (intracellular)
   Genes: Thet_1521

7. 2-Phospho-D-glycerate 2,3-phosphomutase, EC 5.4.2.1, 5.4.2.4
   3-phospho-D-glycerate <=> 2-phospho-D-glycerate  (intracellular)
   Genes: Thet_1300 or Thet_1597 or Thet_2258 or MetaCyc_GHR1_1343_MONOMER or MetaCyc_GHR1_2330_MONOMER or MetaCyc_GHR1_1648_MONOMER

8. 2-phospho-D-glycerate hydro-lyase (phosphoenolpyruvate-forming), EC 4.2.1.11
   H2O + phosphoenolpyruvate <=> 2-phospho-D-glycerate  (intracellular)
   Genes: Thet_1596 or MetaCyc_GHR1_1647_MONOMER

9. ATP:3-phospho-D-glycerate 1-phosphotransferase, EC 2.7.2.3
   3-phosphonato-D-glyceroyl phosphate(4-) + ADP <=> 3-phospho-D-glycerate + ATP  (intracellular)
   Genes: Thet_1599 or MetaCyc_GHR1_1650_MONOMER

10. Ethanol:NADP+ oxidoreductase, EC 1.1.1.1, 1.1.1.184, 1.1.1.191, 1.1.1.2, 1.1.1.21, 1.1.1.215, 1.1.1.263, 1.1.1.265, 1.1.1.283, 1.1.1.71, 1.1.1.72, 1.1.1.79, 1.1.1.91
   H(+) + NADPH + acetaldehyde <=> ethanol + NADP(+)  (intracellular)
   Genes: Thet_1001 or Thet_2299

11. ethanol:NAD+ oxidoreductase, EC 1.1.1.1, 1.1.1.6, 1.1.1.71, 1.1.1.78
   H(+) + NADH(2-) + acetaldehyde <=> ethanol + NAD(+)  (intracellular)
   Genes: Thet_1001 or Thet_2299 or MetaCyc_GHR1_2371_MONOMER

12. ethanol:cytochrome c oxidoreductase, EC 1.1.2.8
   2 H(+) + 2 ferrocytochrome c + acetaldehyde <=> 2 ferricytochrome c + ethanol  (intracellular)
   Genes: Thet_1001 or Thet_2299

13. ethanol:cytochrome c oxidoreductase, EC 1.1.2.7
   2 H(+) + 2 a reduced cytochrome cL + acetaldehyde <=> ethanol + 2 Cytochrome cL  (intracellular)
   Genes: Thet_1001 or Thet_2299

14. (S)-Lactate:NAD+ oxidoreductase, EC 1.1.1.27
   H(+) + NADH(2-) + pyruvate <=> (S)-lactate + NAD(+)  (intracellular)
   Genes: Thet_0256 or MetaCyc_GHR1_270_MONOMER

15. enzyme N6-(dihydrolipoyl)lysine:NAD+ oxidoreductase, EC 1.8.1.4
   H(+) + NADH(2-) + Enzyme N6-(lipoyl)lysine <=> dihydrolipoylprotein + NAD(+)  (intracellular)
   Genes: Thet_0275 or Thet_0899 or Thet_1313 or Thet_1314 or Thet_1315 or Thet_1316 or Thet_1973 or Thet_1974 or Thet_1975 or Thet_1976 or Thet_0904 or Thet_0905 or Thet_0907

16. acetyl-CoA:enzyme N6-(dihydrolipoyl)lysine S-acetyltransferase, EC 2.3.1.12
   dihydrolipoylprotein + acetyl-CoA(4-) <=> CoA + [Dihydrolipoyllysine-residue acetyltransferase] S-acetyldihydrolipoyllysine  (intracellular)
   Genes: Thet_0907 or Thet_0275 or Thet_0899 or Thet_0904 or Thet_0905

17. R03270, EC 1.2.4.1
   H(+) + [Dihydrolipoyllysine-residue acetyltransferase] S-acetyldihydrolipoyllysine + Thiamine diphosphate <=> 2-Hydroxyethyl-ThPP + Enzyme N6-(lipoyl)lysine  (intracellular)
   Genes: Thet_0904 or Thet_0905 or Thet_0275 or Thet_0899 or Thet_0907

18. pyruvate:thiamin diphosphate acetaldehydetransferase (decarboxylating), EC 1.2.4.1, 2.2.1.6, 4.1.1.1
   H(+) + H(+) + pyruvate + Thiamine diphosphate <=> CO(2) + 2-Hydroxyethyl-ThPP  (intracellular)
   Genes: Thet_0904 or Thet_0905 or Thet_0013 or Thet_0020 or Thet_0275 or Thet_0899 or Thet_0907 or MetaCyc_GHR1_943_MONOMER

19. ATP:oxaloacetate carboxy-lyase (transphosphorylating;phosphoenolpyruvate-forming), EC 4.1.1.49
   CO(2) + ADP + phosphoenolpyruvate <=> ATP + oxaloacetate  (intracellular)
   Genes: Thet_1622 or MetaCyc_GHR1_1674_MONOMER

20. GTP:oxaloacetate carboxy-lyase (adding GTP;phosphoenolpyruvate-forming), EC 4.1.1.32
   H(+) + oxaloacetate + GTP <=> CO(2) + GDP(2-) + phosphoenolpyruvate  (intracellular)
   Genes: Thet_1622

21. pyruvate:ferredoxin 2-oxidoreductase (CoA-acetylating), EC 1.2.7.-, 1.2.7.1
   H(+) + CO(2) + reduced ferredoxin + acetyl-CoA(4-) <=> CoA + oxidized ferredoxin + pyruvate  (intracellular)
   Genes: Thet_0275 or Thet_0899 or Thet_0904 or Thet_0905 or Thet_0907 or Thet_0431 or Thet_2136 or MetaCyc_GHR1_445_MONOMER or MetaCyc_GHR1_1356_MONOMER or MetaCyc_GHR1_2027_MONOMER or MetaCyc_GHR1_2205_MONOMER

22. ATP:pyruvate 2-O-phosphotransferase, EC 2.7.1.40
   pyruvate + ATP <=> H(+) + ADP + phosphoenolpyruvate  (intracellular)
   Genes: Thet_1715 or Thet_0706 or MetaCyc_GHR1_1768_MONOMER

23. ITP:oxaloacetate carboxy-lyase (adding ITP; phosphoenolpyruvate-forming), EC 4.1.1.32, 4.1.1.49
   H(+) + CO(2) + phosphoenolpyruvate + IDP <=> ITP(3-) + oxaloacetate  (intracellular)
   Genes: Thet_1622

24. Acetaldehyde:NAD+ oxidoreductase, EC 1.17.1.4, 1.2.1.18, 1.2.1.19, 1.2.1.21, 1.2.1.22, 1.2.1.24, 1.2.1.28, 1.2.1.3, 1.2.1.31, 1.2.1.32, 1.2.1.36, 1.2.1.39, 1.2.1.41, 1.2.1.46, 1.2.1.47, 1.2.1.48, 1.2.1.5, 1.2.1.69, 1.2.1.8, 1.5.1.12
   H2O + acetaldehyde + NAD(+) <=> 2 H(+) + NADH(2-) + acetate  (intracellular)
   Genes: MetaCyc_GHR1_1034_MONOMER or MetaCyc_GHR1_1060_MONOMER

25. Acetate:CoA ligase (ADP-forming), EC 6.2.1.13
   CoA + acetate + ATP <=> acetyl-CoA(4-) + ADP + phosphate  (intracellular)

26. Acetate:CoA ligase (AMP-forming), EC 6.2.1.1
   diphosphate(3-) + AMP + acetyl-CoA(4-) <=> CoA + acetate + ATP  (intracellular)
   Genes: MetaCyc_GHR1_1905_MONOMER

27. ATP:D-fructose-6-phosphate 1-phosphotransferase, EC 2.7.1.11
   H(+) + D-fructofuranose 1,6-bisphosphate(4-) + ADP <=> ATP + beta-D-fructofuranose 6-phosphate(2-)  (intracellular)
   Genes: Thet_1716 or Thet_1945 or MetaCyc_GHR1_1769_MONOMER or MetaCyc_GHR1_1999_MONOMER

28. alpha-D-Glucose 6-phosphate ketol-isomerase, EC 5.3.1.9
   beta-D-fructofuranose 6-phosphate(2-) <=> alpha-D-glucose 6-phosphate(2-)  (intracellular)
   Genes: Thet_1702 or MetaCyc_GHR1_1755_MONOMER

29. Protein-N(pai)-phosphohistidine:sugar N(pai)-phosphotransferase, EC 2.7.1.69
   2 H(+) + alpha-D-glucose 6-phosphate(2-) + Protein histidine <=> D-glucopyranose + Protein N(pi)-phospho-L-histidine  (intracellular)
   Genes: Thet_0207 or Thet_0459

30. Protein-N(pai)-phosphohistidine:sugar N(pai)-phosphotransferase, EC 2.7.1.69
   2 H(+) + arbutin 6-phosphate + Protein histidine <=> hydroquinone O-beta-D-glucopyranoside + Protein N(pi)-phospho-L-histidine  (intracellular)
   Genes: Thet_0207 or Thet_0459

31. Protein-N(pai)-phosphohistidine:sugar N(pai)-phosphotransferase, EC 2.7.1.69
   2 H(+) + salicin-6-phosphate + Protein histidine <=> salicin + Protein N(pi)-phospho-L-histidine  (intracellular)
   Genes: Thet_0207 or Thet_0459

32. alpha-D-Glucose 1-phosphate 1,6-phosphomutase, EC 5.4.2.10, 5.4.2.2, 5.4.2.5, 5.4.2.6, 5.4.2.8
   alpha-D-glucose 6-phosphate(2-) <=> alpha-D-glucose 1-phosphate(2-)  (intracellular)
   Genes: Thet_0696 or MetaCyc_GHR1_724_MONOMER

33. alpha-D-Glucose 6-phosphate ketol-isomerase, EC 5.1.3.15, 5.3.1.9
   alpha-D-glucose 6-phosphate(2-) <=> beta-D-glucose 6-phosphate(2-)  (intracellular)
   Genes: Thet_1702

34. D-glucose-6-phosphate aldose-ketose-isomerase, EC 5.3.1.9
   beta-D-fructofuranose 6-phosphate(2-) <=> beta-D-glucose 6-phosphate(2-)  (intracellular)
   Genes: Thet_1702 or MetaCyc_GHR1_1755_MONOMER

35. ATP:beta-D-glucose 6-phosphotransferase, EC 2.7.1.1, 2.7.1.2
   H(+) + beta-D-glucose 6-phosphate(2-) + ADP <=> beta-D-glucose + ATP  (intracellular)
   Genes: Thet_0084 or Thet_1470 or Thet_1853 or Thet_1923 or MetaCyc_GHR1_1977_MONOMER

36. Polyphosphate:D-glucose 6-phosphotransferase, EC 2.7.1.63
   beta-D-glucose + an oligophosphate <=> an oligophosphate + beta-D-glucose 6-phosphate(2-)  (intracellular)
   Genes: Thet_0084 or Thet_1470 or Thet_1853 or Thet_1923

37. Polyphosphate:D-glucose 6-phosphotransferase, EC 2.7.1.63
   an oligophosphate + alpha-D-glucose <=> an oligophosphate + alpha-D-glucose 6-phosphate(2-)  (intracellular)
   Genes: Thet_0084 or Thet_1470 or Thet_1853 or Thet_1923

38. ATP:alpha-D-glucose 6-phosphotransferase, EC 2.7.1.1, 2.7.1.2
   H(+) + alpha-D-glucose 6-phosphate(2-) + ADP <=> ATP + alpha-D-glucose  (intracellular)
   Genes: Thet_0084 or Thet_1470 or Thet_1853 or Thet_1923

39. alpha-D-Glucose 6-phosphate phosphohydrolase, EC 3.1.3.9
   H2O + alpha-D-glucose 6-phosphate(2-) <=> phosphate + alpha-D-glucose  (intracellular)
   Genes: Thet_0084 or Thet_1470 or Thet_1853 or Thet_1923

40. ADP:D-glucose 6-phosphotransferase, EC 2.7.1.147
   H(+) + AMP + alpha-D-glucose 6-phosphate(2-) <=> ADP + alpha-D-glucose  (intracellular)
   Genes: Thet_0084 or Thet_1470 or Thet_1853 or Thet_1923

41. D-glucose 1-epimerase, EC 5.1.3.3
   beta-D-glucose <=> alpha-D-glucose  (intracellular)

42. Arbutin 6-phosphate glucohydrolase, EC 3.2.1.86
   H2O + arbutin 6-phosphate <=> hydroquinone + beta-D-glucose 6-phosphate(2-)  (intracellular)
   Genes: Thet_0308 or Thet_0309 or MetaCyc_GHR1_323_MONOMER

43. Salicin 6-phosphate glucohydrolase, EC 3.2.1.86
   H2O + salicin-6-phosphate <=> salicyl alcohol + beta-D-glucose 6-phosphate(2-)  (intracellular)
   Genes: Thet_0308 or Thet_0309 or MetaCyc_GHR1_323_MONOMER

44. ADP:D-glucose 6-phosphotransferase, EC 2.7.1.147
   H(+) + AMP + beta-D-glucose 6-phosphate(2-) <=> beta-D-glucose + ADP  (intracellular)
   Genes: Thet_0084 or Thet_1470 or Thet_1853 or Thet_1923

45. D-Fructose-1,6-bisphosphate 1-phosphohydrolase, EC 3.1.3.11
   H2O + D-fructofuranose 1,6-bisphosphate(4-) <=> beta-D-fructofuranose 6-phosphate(2-) + phosphate  (intracellular)
   Genes: Thet_1716 or Thet_1945 or MetaCyc_GHR1_1655_MONOMER

46. ADP:D-fructose-6-phosphate 1-phosphotransferase, EC 2.7.1.146
   H(+) + AMP + D-fructofuranose 1,6-bisphosphate(4-) <=> ADP + beta-D-fructofuranose 6-phosphate(2-)  (intracellular)
   Genes: Thet_1716 or Thet_1945

Genes: Thet_0123, Thet_1016, MetaCyc_GHR1_137_MONOMER, Thet_1001, Thet_2299, MetaCyc_GHR1_2371_MONOMER, Thet_0904, Thet_0905, Thet_0013, Thet_0020, Thet_0275, Thet_0899, Thet_0907, MetaCyc_GHR1_943_MONOMER, Thet_0256, MetaCyc_GHR1_270_MONOMER, Thet_1715, Thet_0706, MetaCyc_GHR1_1768_MONOMER, Thet_1596, MetaCyc_GHR1_1647_MONOMER, Thet_1300, Thet_1597, Thet_2258, MetaCyc_GHR1_1343_MONOMER, MetaCyc_GHR1_2330_MONOMER, MetaCyc_GHR1_1648_MONOMER, Thet_1600, MetaCyc_GHR1_1651_MONOMER, Thet_1598, MetaCyc_GHR1_1649_MONOMER, Thet_1716, Thet_1945, MetaCyc_GHR1_1769_MONOMER, MetaCyc_GHR1_1999_MONOMER, Thet_0207, Thet_0459, Thet_1702, MetaCyc_GHR1_1755_MONOMER, Thet_0696, MetaCyc_GHR1_724_MONOMER, Thet_0084, Thet_1470, Thet_1853, Thet_1923, MetaCyc_GHR1_1977_MONOMER, Thet_1313, Thet_1314, Thet_1315, Thet_1316, Thet_1973, Thet_1974, Thet_1975, Thet_1976, Thet_1599, MetaCyc_GHR1_1650_MONOMER, Thet_0308, Thet_0309, MetaCyc_GHR1_323_MONOMER, Thet_1622, MetaCyc_GHR1_1674_MONOMER, Thet_1521, Thet_0431, Thet_2136, MetaCyc_GHR1_445_MONOMER, MetaCyc_GHR1_1356_MONOMER, MetaCyc_GHR1_2027_MONOMER, MetaCyc_GHR1_2205_MONOMER, MetaCyc_GHR1_1655_MONOMER, MetaCyc_GHR1_1034_MONOMER, MetaCyc_GHR1_1060_MONOMER, MetaCyc_GHR1_1905_MONOMER

Subsystem: Glycolysis / Gluconeogenesis